A KEGG organism pathway
Organism: Nyctereutes procyonoides (raccoon dog) (Eukaryotes > Animals > Mammals > Carnivora) (part 2 of 14)
Genes are placed on KEGG's reference pathway by orthology. The organism may not use every step.

## Reaction sequence 5
7) Succinyl-CoA <=> Succinate. GTP + Succinate + CoA <=> GDP + Orthophosphate + Succinyl-CoA (R00432, EC 6.2.1.4). Catalysed by succinyl-CoA synthetase alpha subunit: SUCLG1 (129501341); succinyl-CoA synthetase beta subunit: SUCLA2 (129516360), SUCLG2 (129522258). Alternatively: ITP + Succinate + CoA <=> IDP + Orthophosphate + Succinyl-CoA (R00727, EC 6.2.1.4). Catalysed by succinyl-CoA synthetase alpha subunit: SUCLG1; succinyl-CoA synthetase beta subunit: SUCLA2, SUCLG2.
8) Succinate <=> Fumarate. Quinone + Succinate <=> Hydroquinone + Fumarate (R02164, EC 1.3.5.1). Catalysed by succinate dehydrogenase (ubiquinone) flavoprotein subunit: SDHA (129498603); succinate dehydrogenase (ubiquinone) iron-sulfur subunit: SDHB (129513882); succinate dehydrogenase (ubiquinone) cytochrome b560 subunit: SDHC (129515276); succinate dehydrogenase (ubiquinone) membrane anchor subunit: SDHD (129497237).
9) Fumarate <=> (S)-Malate. (S)-Malate <=> Fumarate + H2O (R01082, EC 4.2.1.2). Catalysed by fumarate hydratase, class II: FH (129508830).
10) (S)-Malate <=> Oxaloacetate. (S)-Malate + NAD+ <=> Oxaloacetate + NADH + H+ (R00342, EC 1.1.1.37). Catalysed by malate dehydrogenase: MDH1 (129511390); malate dehydrogenase: 129498222, 129503388, 129509088, 129509690, 129517816, MDH2 (129520044).

## Reaction sequence 6
1) beta-D-Glucose 6-phosphate <=> D-Glucono-1,5-lactone 6-phosphate. beta-D-Glucose 6-phosphate + NADP+ <=> D-Glucono-1,5-lactone 6-phosphate + NADPH + H+ (R02736, EC 1.1.1.363, 1.1.1.49). Catalysed by glucose-6-phosphate 1-dehydrogenase: G6PD (129517601); hexose-6-phosphate dehydrogenase: H6PD (129497075). Alternatively: beta-D-Glucose 6-phosphate + NAD+ <=> D-Glucono-1,5-lactone 6-phosphate + NADH + H+ (R10907, EC 1.1.1.363). Catalysed by glucose-6-phosphate 1-dehydrogenase: G6PD.
2) D-Glucono-1,5-lactone 6-phosphate <=> 6-Phospho-D-gluconate. D-Glucono-1,5-lactone 6-phosphate + H2O <=> 6-Phospho-D-gluconate (R02035, EC 3.1.1.31). Catalysed by 6-phosphogluconolactonase: PGLS (129522583); hexose-6-phosphate dehydrogenase: H6PD.
3) 6-Phospho-D-gluconate <=> D-Ribulose 5-phosphate. 6-Phospho-D-gluconate + NADP+ <=> D-Ribulose 5-phosphate + CO2 + NADPH + H+ (R01528, EC 1.1.1.44). Catalysed by 6-phosphogluconate dehydrogenase: PGD (129513331). Alternatively: 6-Phospho-D-gluconate + NAD+ <=> D-Ribulose 5-phosphate + CO2 + NADH + H+ (R10221, EC 1.1.1.343). Catalysed by 6-phosphogluconate dehydrogenase: PGD.
4) D-Ribulose 5-phosphate <=> D-Xylulose 5-phosphate (R01529, EC 5.1.3.1). Catalysed by ribulose-phosphate 3-epimerase: RPE (129522979).
5) From the product of step 3: D-Ribulose 5-phosphate <=> D-Ribose 5-phosphate. D-Ribose 5-phosphate <=> D-Ribulose 5-phosphate (R01056, EC 5.3.1.6). Catalysed by ribose 5-phosphate isomerase A: RPIA (129511134).
6) D-Ribose 5-phosphate + D-Xylulose 5-phosphate <=> Sedoheptulose 7-phosphate + D-Glyceraldehyde 3-phosphate. Sedoheptulose 7-phosphate + D-Glyceraldehyde 3-phosphate <=> D-Ribose 5-phosphate + D-Xylulose 5-phosphate (R01641, EC 2.2.1.1). Catalysed by transketolase: TKTL1 (129518445), TKT (129521979).
7) Sedoheptulose 7-phosphate + D-Glyceraldehyde 3-phosphate <=> D-Erythrose 4-phosphate + D-Fructose 6-phosphate (R08575, EC 2.2.1.2). Catalysed by transaldolase: TALDO1 (129494389).
8) D-Erythrose 4-phosphate + D-Xylulose 5-phosphate <=> D-Fructose 6-phosphate + D-Glyceraldehyde 3-phosphate. D-Fructose 6-phosphate + D-Glyceraldehyde 3-phosphate <=> D-Erythrose 4-phosphate + D-Xylulose 5-phosphate (R01067, EC 2.2.1.1). Catalysed by transketolase: TKTL1, TKT.
9) D-Fructose 6-phosphate <=> alpha-D-Glucose 6-phosphate. alpha-D-Glucose 6-phosphate <=> D-Fructose 6-phosphate (R13199, EC 5.3.1.9). Catalysed by glucose-6-phosphate isomerase: GPI (129499892), 129505241.
10) alpha-D-Glucose 6-phosphate <=> beta-D-Glucose 6-phosphate (R02739, EC 5.3.1.9). Catalysed by glucose-6-phosphate isomerase: GPI, 129505241.

## Reaction sequence 7
1) alpha-D-Glucose <=> alpha-D-Glucose 6-phosphate. ATP + alpha-D-Glucose <=> ADP + alpha-D-Glucose 6-phosphate (R01786, EC 2.7.1.1, 2.7.1.2). Catalysed by hexokinase: HK2 (129501364), HK3 (129509465), HK1 (129509549), HKDC1 (129509769), 129518136; glucokinase: GCK (129515614). Alternatively: alpha-D-Glucose + ADP <=> alpha-D-Glucose 6-phosphate + AMP (R09085, EC 2.7.1.147). Catalysed by ADP-dependent glucokinase: ADPGK (129506454).
2) alpha-D-Glucose 6-phosphate <=> D-Fructose 6-phosphate. Reaction R13199 (GPI, 129505241), as in step 9 of reaction sequence 6.
3) D-Fructose 6-phosphate <=> D-Fructose 1,6-bisphosphate. ATP + D-Fructose 6-phosphate <=> ADP + D-Fructose 1,6-bisphosphate (R00756, EC 2.7.1.11). Catalysed by 6-phosphofructokinase 1: 129498336, PFKL (129502146), PFKM (129505662), PFKP (129513628).
4) D-Fructose 1,6-bisphosphate <=> Glycerone phosphate + D-Glyceraldehyde 3-phosphate (R01068, EC 4.1.2.13). Catalysed by fructose-bisphosphate aldolase, class I: ALDOB (129494494), ALDOC (129514613), ALDOA (129520206), 129521672.
5) Glycerone phosphate <=> D-Glyceraldehyde 3-phosphate. D-Glyceraldehyde 3-phosphate <=> Glycerone phosphate (R01015, EC 5.3.1.1). Catalysed by triosephosphate isomerase (TIM): TPI1 (129503498).
6) D-Glyceraldehyde 3-phosphate <=> 3-Phospho-D-glyceroyl phosphate. D-Glyceraldehyde 3-phosphate + Orthophosphate + NAD+ <=> 3-Phospho-D-glyceroyl phosphate + NADH + H+ (R01061, EC 1.2.1.12). Catalysed by glyceraldehyde 3-phosphate dehydrogenase (phosphorylating): 129494615, 129495042, 129496872, 129498132, 129499655, 129501830, GAPDH (129503452), 129504080, 129505343, 129507039, 129508656, 129508850, 129508972, 129509369, 129510449, 129512869, 129516330, 129518115, 129522138, 129522686; glyceraldehyde-3-phosphate dehydrogenase (phosphorylating), spermatogenic: GAPDHS (129500584).
7) 3-Phospho-D-glyceroyl phosphate <=> 3-Phospho-D-glycerate. ATP + 3-Phospho-D-glycerate <=> ADP + 3-Phospho-D-glyceroyl phosphate (R01512, EC 2.7.2.3). Catalysed by phosphoglycerate kinase: PGK2 (129513130), PGK1 (129517769), 129521832.
8) 3-Phospho-D-glycerate <=> 2-Phospho-D-glycerate. 2-Phospho-D-glycerate <=> 3-Phospho-D-glycerate (R01518, EC 5.4.2.11). Catalysed by 2,3-bisphosphoglycerate-dependent phosphoglycerate mutase: PGAM2 (129515966), PGAM1 (129523329); bisphosphoglycerate/phosphoglycerate mutase: BPGM (129516217).
9) 2-Phospho-D-glycerate <=> Phosphoenolpyruvate. 2-Phospho-D-glycerate <=> Phosphoenolpyruvate + H2O (R00658, EC 4.2.1.11). Catalysed by enolase 1/2/3: ENO1 (129497519), ENO3 (129497939), 129500414, ENO2 (129503506), 129509065, 129513771, 129517823; enolase 4: ENO4 (129493834).
10) Phosphoenolpyruvate <=> Pyruvate. ATP + Pyruvate <=> ADP + Phosphoenolpyruvate (R00200, EC 2.7.1.40). Catalysed by pyruvate kinase: PKM (129506262), 129512623; pyruvate kinase isozymes R/L: PKLR (129509043).

## Reaction sequence 8
1) Dolichyl phosphate D-mannose + [Protein]-L-serine <=> (Man)1 (Ser/Thr)1. Dolichyl phosphate D-mannose + [Protein]-L-serine <=> Dolichyl phosphate + G13027 (R07620, EC 2.4.1.109). Catalysed by dolichyl-phosphate-mannose-protein mannosyltransferase: POMT2 (129496106), POMT1 (129508897).
2) (Man)1 (Ser/Thr)1 <=> (GlcNAc)1 (Man)1 (Ser/Thr)1. UDP-N-acetyl-D-glucosamine + G13027 <=> UDP + G13087 (R11407, EC 2.4.1.312). Catalysed by protein O-mannose beta-1,4-N-acetylglucosaminyltransferase: POMGNT2 (129507196).
3) (GlcNAc)1 (Man)1 (Ser/Thr)1 <=> O-mannose core M3. G13087 + UDP-N-acetyl-D-galactosamine <=> O-mannose core M3 + UDP (R12292, EC 2.4.1.313). Catalysed by beta-1,3-N-acetylgalactosaminyltransferase 2: B3GALNT2 (129499160).
4) O-mannose core M3 <=> Phospho-core M3. O-mannose core M3 + ATP <=> Phospho-core M3 + ADP (R12293, EC 2.7.1.183). Catalysed by glycoprotein-mannosyl O6-kinase: POMK (129515948).
5) New starting compound: CTP + D-Ribitol 5-phosphate <=> CDP-ribitol. CTP + D-Ribitol 5-phosphate <=> Diphosphate + CDP-ribitol (R02921, EC 2.7.7.40). Catalysed by D-ribitol-5-phosphate cytidylyltransferase: CRPPA (129502737).
6) CDP-ribitol + Phospho-core M3 <=> (GalNAc)1 (GlcNAc)1 (Man)1 (Rib-ol)1 (P)2 (Ser/Thr)1. Phospho-core M3 + CDP-ribitol <=> G13093 + CMP (R12294, EC 2.7.8.-). Catalysed by fukutin: FKTN (129494780).
7) (GalNAc)1 (GlcNAc)1 (Man)1 (Rib-ol)1 (P)2 (Ser/Thr)1 <=> (GalNAc)1 (GlcNAc)1 (Man)1 (Rib-ol)2 (P)3 (Ser/Thr)1. G13093 + CDP-ribitol <=> G13094 + CMP (R12295, EC 2.7.8.-). Catalysed by fukutin-related protein: FKRP (129500506).
8) (GalNAc)1 (GlcNAc)1 (Man)1 (Rib-ol)2 (P)3 (Ser/Thr)1 <=> (GalNAc)1 (GlcNAc)1 (Man)1 (Rib-ol)2 (Xyl)1 (P)3 (Ser/Thr)1. UDP-D-xylose + G13094 <=> UDP + G13095 (R12244, EC 2.4.2.61). Catalysed by alpha-dystroglycan beta1,4-xylosyltransferase: RXYLT1 (129511290).
9) (GalNAc)1 (GlcNAc)1 (Man)1 (Rib-ol)2 (Xyl)1 (P)3 (Ser/Thr)1 <=> (GalNAc)1 (GlcA)1 (GlcNAc)1 (Man)1 (Rib-ol)2 (Xyl)1 (P)3 (Ser/Thr)1. G13095 + UDP-D-glucuronate <=> G13096 + UDP (R12296, EC 2.4.1.-). Catalysed by beta-1,4-glucuronyltransferase 1: B4GAT1 (129502049).
10) (GalNAc)1 (GlcA)1 (GlcNAc)1 (Man)1 (Rib-ol)2 (Xyl)1 (P)3 (Ser/Thr)1 <=> (GalNAc)1 (GlcA)1 (GlcNAc)1 (Man)1 (Rib-ol)2 (Xyl)2 (P)3 (Ser/Thr)1. G13096 + UDP-D-xylose <=> G13097 + UDP (R12297, EC 2.4.2.-). Catalysed by glycosyltransferase-like protein LARGE: LARGE2 (129503024), LARGE1 (129511519).
11) (GalNAc)1 (GlcA)1 (GlcNAc)1 (Man)1 (Rib-ol)2 (Xyl)2 (P)3 (Ser/Thr)1 <=> (GalNAc)1 (GlcA)2 (GlcNAc)1 (Man)1 (Rib-ol)2 (Xyl)2 (P)3 (Ser/Thr)1. G13097 + UDP-D-glucuronate <=> G13098 + UDP (R12298, EC 2.4.1.-). Catalysed by glycosyltransferase-like protein LARGE: LARGE2, LARGE1.

## Reaction sequence 9 (genes listed for only part of it)
1) 5-Phospho-alpha-D-ribose 1-diphosphate + L-Glutamine <=> 5-Phosphoribosylamine. 5-Phosphoribosylamine + Diphosphate + L-Glutamate <=> L-Glutamine + 5-Phospho-alpha-D-ribose 1-diphosphate + H2O (R01072, EC 2.4.2.14). Catalysed by amidophosphoribosyltransferase: PPAT (129519611).
2) 5-Phosphoribosylamine <=> 5'-Phosphoribosylglycinamide. ATP + 5-Phosphoribosylamine + Glycine <=> ADP + Orthophosphate + 5'-Phosphoribosylglycinamide (R04144, EC 6.3.4.13). Catalysed by phosphoribosylamine--glycine ligase / phosphoribosylglycinamide formyltransferase / phosphoribosylformylglycinamidine cyclo-ligase: GART (129502188).
3) 5'-Phosphoribosylglycinamide <=> 5'-Phosphoribosyl-N-formylglycinamide. 10-Formyltetrahydrofolate + 5'-Phosphoribosylglycinamide <=> Tetrahydrofolate + 5'-Phosphoribosyl-N-formylglycinamide (R04325, EC 2.1.2.2). Catalysed by phosphoribosylamine--glycine ligase / phosphoribosylglycinamide formyltransferase / phosphoribosylformylglycinamidine cyclo-ligase: GART.
4) 5'-Phosphoribosyl-N-formylglycinamide <=> 2-(Formamido)-N1-(5'-phosphoribosyl)acetamidine. ATP + 5'-Phosphoribosyl-N-formylglycinamide + L-Glutamine + H2O <=> ADP + Orthophosphate + 2-(Formamido)-N1-(5'-phosphoribosyl)acetamidine + L-Glutamate (R04463, EC 6.3.5.3). Catalysed by phosphoribosylformylglycinamidine synthase: PFAS (129497573).
5) 2-(Formamido)-N1-(5'-phosphoribosyl)acetamidine <=> Aminoimidazole ribotide. ATP + 2-(Formamido)-N1-(5'-phosphoribosyl)acetamidine <=> ADP + Orthophosphate + Aminoimidazole ribotide (R04208, EC 6.3.3.1). Catalysed by phosphoribosylamine--glycine ligase / phosphoribosylglycinamide formyltransferase / phosphoribosylformylglycinamidine cyclo-ligase: GART.
6) Aminoimidazole ribotide <=> 5-Carboxyamino-1-(5-phospho-D-ribosyl)imidazole. Reaction R07404. No gene is listed for this step.
7) 5-Carboxyamino-1-(5-phospho-D-ribosyl)imidazole <=> 1-(5-Phospho-D-ribosyl)-5-amino-4-imidazolecarboxylate. Reaction R07405. No gene is listed for this step.
- Alternative to steps 6-7: Aminoimidazole ribotide <=> 1-(5-Phospho-D-ribosyl)-5-amino-4-imidazolecarboxylate. 1-(5-Phospho-D-ribosyl)-5-amino-4-imidazolecarboxylate <=> Aminoimidazole ribotide + CO2 (R04209, EC 4.1.1.21). Catalysed by phosphoribosylaminoimidazole carboxylase / phosphoribosylaminoimidazole-succinocarboxamide synthase: PAICS (129519591).
8) 1-(5-Phospho-D-ribosyl)-5-amino-4-imidazolecarboxylate <=> 1-(5'-Phosphoribosyl)-5-amino-4-(N-succinocarboxamide)-imidazole. ATP + 1-(5-Phospho-D-ribosyl)-5-amino-4-imidazolecarboxylate + L-Aspartate <=> ADP + Orthophosphate + 1-(5'-Phosphoribosyl)-5-amino-4-(N-succinocarboxamide)-imidazole (R04591, EC 6.3.2.6). Catalysed by phosphoribosylaminoimidazole carboxylase / phosphoribosylaminoimidazole-succinocarboxamide synthase: PAICS.
9) 1-(5'-Phosphoribosyl)-5-amino-4-(N-succinocarboxamide)-imidazole <=> 1-(5'-Phosphoribosyl)-5-amino-4-imidazolecarboxamide. 1-(5'-Phosphoribosyl)-5-amino-4-(N-succinocarboxamide)-imidazole <=> Fumarate + 1-(5'-Phosphoribosyl)-5-amino-4-imidazolecarboxamide (R04559, EC 4.3.2.2). Catalysed by adenylosuccinate lyase: ADSL (129511584).
10) 1-(5'-Phosphoribosyl)-5-amino-4-imidazolecarboxamide <=> 1-(5'-Phosphoribosyl)-5-formamido-4-imidazolecarboxamide. 10-Formyltetrahydrofolate + 1-(5'-Phosphoribosyl)-5-amino-4-imidazolecarboxamide <=> Tetrahydrofolate + 1-(5'-Phosphoribosyl)-5-formamido-4-imidazolecarboxamide (R04560, EC 2.1.2.3). Catalysed by phosphoribosylaminoimidazolecarboxamide formyltransferase / IMP cyclohydrolase: ATIC (129522927).
11) 1-(5'-Phosphoribosyl)-5-formamido-4-imidazolecarboxamide <=> IMP. IMP + H2O <=> 1-(5'-Phosphoribosyl)-5-formamido-4-imidazolecarboxamide (R01127, EC 3.5.4.10). Catalysed by phosphoribosylaminoimidazolecarboxamide formyltransferase / IMP cyclohydrolase: ATIC.

## Reaction sequence 10
1) L-Lysine <=> N6-(L-1,3-Dicarboxypropyl)-L-lysine. N6-(L-1,3-Dicarboxypropyl)-L-lysine + NADP+ + H2O <=> L-Lysine + 2-Oxoglutarate + NADPH + H+ (R00716, EC 1.5.1.8). Catalysed by alpha-aminoadipic semialdehyde synthase: AASS (129502917).
2) N6-(L-1,3-Dicarboxypropyl)-L-lysine <=> L-2-Aminoadipate 6-semialdehyde. N6-(L-1,3-Dicarboxypropyl)-L-lysine + NAD+ + H2O <=> L-Glutamate + L-2-Aminoadipate 6-semialdehyde + NADH + H+ (R02313, EC 1.5.1.9). Catalysed by alpha-aminoadipic semialdehyde synthase: AASS.
3) L-2-Aminoadipate 6-semialdehyde <=> L-2-Aminoadipate. L-2-Aminoadipate 6-semialdehyde + NAD+ + H2O <=> L-2-Aminoadipate + NADH + H+ (R03102, EC 1.2.1.31). Catalysed by aldehyde dehydrogenase family 7 member A1: ALDH7A1 (129495124). Alternatively: L-2-Aminoadipate 6-semialdehyde + NADP+ + H2O <=> L-2-Aminoadipate + NADPH + H+ (R03103, EC 1.2.1.31). Catalysed by aldehyde dehydrogenase family 7 member A1: ALDH7A1.
4) L-2-Aminoadipate <=> 2-Oxoadipate. L-2-Aminoadipate + 2-Oxoglutarate <=> 2-Oxoadipate + L-Glutamate (R01939, EC 2.6.1.39). Catalysed by kynurenine/2-aminoadipate aminotransferase: AADAT (129515603).
5) 2-Oxoadipate + Enzyme N6-(lipoyl)lysine => [Dihydrolipoyllysine-residue succinyltransferase] S-glutaryldihydrolipoyllysine. 2-Oxoadipate + Enzyme N6-(lipoyl)lysine <=> [Dihydrolipoyllysine-residue succinyltransferase] S-glutaryldihydrolipoyllysine + CO2 (R01940, EC 1.2.4.-). Catalysed by 2-oxoadipate dehydrogenase E1 component: DHTKD1 (129514025). Alternatively: 2-Oxoadipate + Thiamin diphosphate <=> 4-Carboxy-1-hydroxybutyryl-ThPP + CO2 (R13166, EC 1.2.4.-). Catalysed by 2-oxoadipate dehydrogenase E1 component: DHTKD1. Then: 4-Carboxy-1-hydroxybutyryl-ThPP + Enzyme N6-(lipoyl)lysine <=> [Dihydrolipoyllysine-residue succinyltransferase] S-glutaryldihydrolipoyllysine + Thiamin diphosphate (R13167, EC 1.2.4.-). Catalysed by 2-oxoadipate dehydrogenase E1 component: DHTKD1.
6) [Dihydrolipoyllysine-residue succinyltransferase] S-glutaryldihydrolipoyllysine => Glutaryl-CoA. Glutaryl-CoA + Enzyme N6-(dihydrolipoyl)lysine <=> CoA + [Dihydrolipoyllysine-residue succinyltransferase] S-glutaryldihydrolipoyllysine (R02571, EC 2.3.1.61). Catalysed by 2-oxoglutarate dehydrogenase E2 component (dihydrolipoamide succinyltransferase): DLST.
- Alternative to steps 5-6: 2-Oxoadipate <=> Glutaryl-CoA. 2-Oxoadipate + CoA + NAD+ <=> Glutaryl-CoA + CO2 + NADH + H+ (R01933, EC 1.2.1.-). Catalysed by dihydrolipoyl dehydrogenase: DLD; 2-oxoglutarate dehydrogenase E2 component (dihydrolipoamide succinyltransferase): DLST; 2-oxoadipate dehydrogenase E1 component: DHTKD1.
7) New starting compound: Enzyme N6-(dihydrolipoyl)lysine <=> Enzyme N6-(lipoyl)lysine. Reaction R07618 (DLD), as in step 6 of reaction sequence 5.
8) From the product of step 6: Glutaryl-CoA <=> Crotonoyl-CoA. Glutaryl-CoA + Electron-transferring flavoprotein <=> Crotonoyl-CoA + Reduced electron-transferring flavoprotein + CO2 (R02488, EC 1.3.8.6). Catalysed by glutaryl-CoA dehydrogenase: GCDH (129522325).
9) Crotonoyl-CoA <=> (S)-3-Hydroxybutanoyl-CoA. Reaction R03026 (ECHS1, EHHADH, HADHA), as in step 26 of reaction sequence 2.
10) (S)-3-Hydroxybutanoyl-CoA <=> Acetoacetyl-CoA. Reaction R01975 (HADH, EHHADH), as in step 27 of reaction sequence 2.

## Reaction sequence 11 (genes listed for only part of it)
1) L-Methionine <=> S-Adenosyl-L-methionine. Orthophosphate + Diphosphate + S-Adenosyl-L-methionine <=> ATP + L-Methionine + H2O (R00177, EC 2.5.1.6). Catalysed by S-adenosylmethionine synthetase: MAT1A (129509566), MAT2B (129509897), MAT2A (129510837).
2) S-Adenosyl-L-methionine <=> S-Adenosylmethioninamine. S-Adenosyl-L-methionine + H+ <=> S-Adenosylmethioninamine + CO2 (R00178, EC 4.1.1.50). Catalysed by S-adenosylmethionine decarboxylase: AMD1 (129512723), 129518364.
3) S-Adenosylmethioninamine <=> 5'-Methylthioadenosine. S-Adenosylmethioninamine + Putrescine <=> 5'-Methylthioadenosine + Spermidine (R01920, EC 2.5.1.16). Catalysed by spermidine synthase: SRM (129514275).
4) 5'-Methylthioadenosine <=> 5-Methylthio-D-ribose. Reaction R01401. No gene is listed for this step.
5) 5-Methylthio-D-ribose <=> S-Methyl-5-thio-D-ribose 1-phosphate. Reaction R04143. No gene is listed for this step.
- Alternative to steps 4-5: 5'-Methylthioadenosine <=> S-Methyl-5-thio-D-ribose 1-phosphate. 5'-Methylthioadenosine + Orthophosphate <=> Adenine + S-Methyl-5-thio-D-ribose 1-phosphate (R01402, EC 2.4.2.28). Catalysed by 5'-methylthioadenosine phosphorylase: MTAP (129495026); purine-nucleoside/S-methyl-5'-thioadenosine phosphorylase / adenosine deaminase: LACC1 (129516628).
6) S-Methyl-5-thio-D-ribose 1-phosphate <=> S-Methyl-5-thio-D-ribulose 1-phosphate (R04420, EC 5.3.1.23). Catalysed by methylthioribose-1-phosphate isomerase: MRI1 (129522266).
7) S-Methyl-5-thio-D-ribulose 1-phosphate <=> 2,3-Diketo-5-methylthiopentyl-1-phosphate. S-Methyl-5-thio-D-ribulose 1-phosphate <=> 2,3-Diketo-5-methylthiopentyl-1-phosphate + H2O (R07392, EC 4.2.1.109). Catalysed by methylthioribulose-1-phosphate dehydratase: APIP (129494141).
8) 2,3-Diketo-5-methylthiopentyl-1-phosphate <=> 2-Hydroxy-3-keto-5-methylthiopentenyl-1-phosphate. Reaction R07393. No gene is listed for this step.
9) 2-Hydroxy-3-keto-5-methylthiopentenyl-1-phosphate <=> 1,2-Dihydroxy-5-(methylthio)pent-1-en-3-one. Reaction R07394. No gene is listed for this step.
- Alternative to steps 8-9: 2,3-Diketo-5-methylthiopentyl-1-phosphate <=> 1,2-Dihydroxy-5-(methylthio)pent-1-en-3-one. 2,3-Diketo-5-methylthiopentyl-1-phosphate + H2O <=> 1,2-Dihydroxy-5-(methylthio)pent-1-en-3-one + Orthophosphate (R07395, EC 3.1.3.77). Catalysed by enolase-phosphatase E1: ENOPH1 (129501801).
10) 1,2-Dihydroxy-5-(methylthio)pent-1-en-3-one <=> 4-Methylthio-2-oxobutanoic acid. 1,2-Dihydroxy-5-(methylthio)pent-1-en-3-one + Oxygen <=> 4-Methylthio-2-oxobutanoic acid + Formate (R07364, EC 1.13.11.54). Catalysed by 1,2-dihydroxy-3-keto-5-methylthiopentene dioxygenase: ADI1 (129511121).
11) 4-Methylthio-2-oxobutanoic acid <=> L-Methionine. 4-Methylthio-2-oxobutanoic acid + L-Glutamate <=> L-Methionine + 2-Oxoglutarate (R07396, EC 2.6.1.5). Catalysed by tyrosine aminotransferase: TAT (129496590).

## Reaction sequence 12
1) L-Leucine <=> 4-Methyl-2-oxopentanoate. L-Leucine + 2-Oxoglutarate <=> 4-Methyl-2-oxopentanoate + L-Glutamate (R01090, EC 2.6.1.42). Catalysed by branched-chain amino acid aminotransferase: BCAT2 (129500837), BCAT1 (129505677).
2) 4-Methyl-2-oxopentanoate + Enzyme N6-(lipoyl)lysine => [Dihydrolipoyllysine-residue (2-methylpropanoyl)transferase] S-(3-methylbutanoyl)dihydrolipoyllysine. 4-Methyl-2-oxopentanoate + Thiamin diphosphate <=> 3-Methyl-1-hydroxybutyl-ThPP + CO2 (R07601, EC 1.2.4.4). Catalysed by 2-oxoisovalerate dehydrogenase E1 component subunit alpha: BCKDHA (129499933); 2-oxoisovalerate dehydrogenase E1 component subunit beta: BCKDHB (129513106). Then: 3-Methyl-1-hydroxybutyl-ThPP + Enzyme N6-(lipoyl)lysine <=> [Dihydrolipoyllysine-residue (2-methylpropanoyl)transferase] S-(3-methylbutanoyl)dihydrolipoyllysine + Thiamin diphosphate (R07602, EC 1.2.4.4). Catalysed by 2-oxoisovalerate dehydrogenase E1 component subunit alpha: BCKDHA; 2-oxoisovalerate dehydrogenase E1 component subunit beta: BCKDHB.
3) [Dihydrolipoyllysine-residue (2-methylpropanoyl)transferase] S-(3-methylbutanoyl)dihydrolipoyllysine <=> 3-Methylbutanoyl-CoA + Enzyme N6-(dihydrolipoyl)lysine. 3-Methylbutanoyl-CoA + Enzyme N6-(dihydrolipoyl)lysine <=> CoA + [Dihydrolipoyllysine-residue (2-methylpropanoyl)transferase] S-(3-methylbutanoyl)dihydrolipoyllysine (R04097, EC 2.3.1.168). Catalysed by 2-oxoisovalerate dehydrogenase E2 component (dihydrolipoyl transacylase): DBT (129519597).
4) Enzyme N6-(dihydrolipoyl)lysine <=> Enzyme N6-(lipoyl)lysine. Reaction R07618 (DLD), as in step 6 of reaction sequence 5.
5) From the product of step 3: 3-Methylbutanoyl-CoA <=> 3-Methylcrotonyl-CoA. 3-Methylbutanoyl-CoA + FAD <=> 3-Methylcrotonyl-CoA + FADH2 (R04095, EC 1.3.8.4, 1.3.8.7). Catalysed by acyl-CoA dehydrogenase: ACADM; isovaleryl-CoA dehydrogenase: IVD (129504177).
6) 3-Methylcrotonyl-CoA <=> 3-Methylglutaconyl-CoA. ATP + 3-Methylcrotonyl-CoA + HCO3- <=> ADP + Orthophosphate + 3-Methylglutaconyl-CoA (R04138, EC 6.4.1.4). Catalysed by 3-methylcrotonyl-CoA carboxylase alpha subunit: MCCC1 (129498577); 3-methylcrotonyl-CoA carboxylase beta subunit: MCCC2 (129513529).
7) 3-Methylglutaconyl-CoA <=> (S)-3-Hydroxy-3-methylglutaryl-CoA. (S)-3-Hydroxy-3-methylglutaryl-CoA <=> 3-Methylglutaconyl-CoA + H2O (R02085, EC 4.2.1.18). Catalysed by methylglutaconyl-CoA hydratase: AUH (129500236).
8) (S)-3-Hydroxy-3-methylglutaryl-CoA <=> Acetoacetate. (S)-3-Hydroxy-3-methylglutaryl-CoA <=> Acetyl-CoA + Acetoacetate (R01360, EC 4.1.3.4). Catalysed by hydroxymethylglutaryl-CoA lyase: HMGCLL1 (129513126), HMGCL (129514004).

## Reaction sequence 13
1) Oxaloacetate <=> Phosphoenolpyruvate. GTP + Oxaloacetate <=> GDP + Phosphoenolpyruvate + CO2 (R00431, EC 4.1.1.32). Catalysed by phosphoenolpyruvate carboxykinase (GTP): PCK1 (129498386), PCK2 (129499544). Alternatively: ITP + Oxaloacetate <=> IDP + Phosphoenolpyruvate + CO2 (R00726, EC 4.1.1.32). Catalysed by phosphoenolpyruvate carboxykinase (GTP): PCK1, PCK2.
2) Phosphoenolpyruvate <=> 2-Phospho-D-glycerate. Reaction R00658 (ENO1, ENO3, 129500414, ENO2, 129509065, 129513771, 129517823, ENO4), as in step 9 of reaction sequence 7.
3) 2-Phospho-D-glycerate <=> 3-Phospho-D-glycerate. Reaction R01518 (PGAM2, PGAM1, BPGM), as in step 8 of reaction sequence 7.
4) 3-Phospho-D-glycerate <=> 3-Phospho-D-glyceroyl phosphate. Reaction R01512 (PGK2, PGK1, 129521832), as in step 7 of reaction sequence 7.
5) 3-Phospho-D-glyceroyl phosphate <=> D-Glyceraldehyde 3-phosphate. Reaction R01061 (129494615, 129495042, 129496872, 129498132, 129499655, 129501830, GAPDH, 129504080, 129505343, 129507039, 129508656, 129508850, 129508972, 129509369, 129510449, 129512869, 129516330, 129518115, 129522138, 129522686, GAPDHS), as in step 6 of reaction sequence 7.
6) D-Glyceraldehyde 3-phosphate <=> Glycerone phosphate. Reaction R01015 (TPI1), as in step 5 of reaction sequence 7.
7) Glycerone phosphate + D-Glyceraldehyde 3-phosphate <=> D-Fructose 1,6-bisphosphate. Reaction R01068 (ALDOB, ALDOC, ALDOA, 129521672), as in step 4 of reaction sequence 7.
8) D-Fructose 1,6-bisphosphate <=> D-Fructose 6-phosphate. D-Fructose 1,6-bisphosphate + H2O <=> D-Fructose 6-phosphate + Orthophosphate (R00762, EC 3.1.3.11). Catalysed by fructose-1,6-bisphosphatase I: FBP2 (129499641), FBP1 (129500632).

## Reaction sequence 14
1) (GlcNAc)3 (Man)5 (Asn)1 <=> (GlcNAc)3 (Man)3 (Asn)1. G00013 + 2 H2O <=> G00014 + 2 alpha-D-Mannose (R05984, EC 3.2.1.114). Catalysed by alpha-mannosidase II: MAN2A1 (129503299), MAN2A2 (129510463).
2) (GlcNAc)3 (Man)3 (Asn)1 <=> (GlcNAc)4 (Man)3 (Asn)1. UDP-N-acetyl-D-glucosamine + G00014 <=> UDP + G00015 (R05985, EC 2.4.1.143). Catalysed by alpha-1,6-mannosyl-glycoprotein beta-1,2-N-acetylglucosaminyltransferase: MGAT2 (129496109).
3) (GlcNAc)4 (Man)3 (Asn)1 <=> (GlcNAc)5 (Man)3 (Asn)1. UDP-N-acetyl-D-glucosamine + G00015 <=> UDP + G00019 (R05986, EC 2.4.1.144). Catalysed by beta-1,4-mannosyl-glycoprotein beta-1,4-N-acetylglucosaminyltransferase: MGAT3 (129512056).
4) From the product of step 2: (GlcNAc)4 (Man)3 (Asn)1 <=> (GlcNAc)5 (Man)3 (Asn)1. UDP-N-acetyl-D-glucosamine + G00015 <=> UDP + G00020 (R05987, EC 2.4.1.145). Catalysed by alpha-1,3-mannosylglycoprotein beta-1,4-N-acetylglucosaminyltransferase A/B: MGAT4B (129494897), MGAT4D (129504348), MGAT4A (129511897).
5) (GlcNAc)5 (Man)3 (Asn)1 <=> (GlcNAc)6 (Man)3 (Asn)1. UDP-N-acetyl-D-glucosamine + G00020 <=> UDP + G00021 (R05991, EC 2.4.1.155). Catalysed by alpha-1,3(6)-mannosylglycoprotein beta-1,6-N-acetyl-glucosaminyltransferase: MGAT5 (129503655); mannosyl alpha-1,6-glycoprotein beta-1,6-N-acetyl-glucosaminyltransferase, isozyme B: MGAT5B (129514992).
6) (GlcNAc)6 (Man)3 (Asn)1 <=> (GlcNAc)7 (Man)3 (Asn)1. UDP-N-acetyl-D-glucosamine + G00021 <=> UDP + G00022 (R05992, EC 2.4.1.201). Catalysed by alpha-1,3-mannosylglycoprotein beta-1,4-N-acetylglucosaminyltransferase C: 129505854, MGAT4C (129520797).
7) From the product of step 2: (GlcNAc)4 (Man)3 (Asn)1 <=> Core fucose. GDP-L-fucose + G00015 <=> GDP + Core fucose (R05988, EC 2.4.1.68). Catalysed by glycoprotein 6-alpha-L-fucosyltransferase: FUT8 (129496361).
8) Core fucose <=> (Gal)2 (GlcNAc)4 (LFuc)1 (Man)3 (Asn)1. 2 UDP-D-galactose + Core fucose <=> 2 UDP + G00017 (R05989, EC 2.4.1.38). Catalysed by beta-1,4-galactosyltransferase 1: B4GALT1 (129494858); beta-1,4-galactosyltransferase 2: B4GALT2 (129520893); beta-1,4-galactosyltransferase 3: 129500098, B4GALT3 (129515409).
9) (Gal)2 (GlcNAc)4 (LFuc)1 (Man)3 (Asn)1 <=> DS 3. 2 CMP-N-acetylneuraminate + G00017 <=> 2 CMP + DS 3 (R05990, EC 2.4.3.1). Catalysed by beta-galactoside alpha-2,6-sialyltransferase (sialyltransferase 1): ST6GAL1 (129498682).

## Reaction sequence 15
1) AMP <=> IMP. AMP + H2O <=> IMP + Ammonia (R00181, EC 3.5.4.6). Catalysed by AMP deaminase: AMPD1 (129501559), AMPD3 (129504701), AMPD2 (129519535).
2) IMP <=> Inosine. IMP + H2O <=> Inosine + Orthophosphate (R01126, EC 3.1.3.5). Catalysed by 5'-nucleotidase: NT5M (129497346), NT5C (129506781), NT5C1B (129511106), NT5C1A (129520916), NT5C2 (129523318); 5'-nucleotidase: NT5E (129512939).
3) From the substrate of step 1: AMP <=> Adenosine. AMP + H2O <=> Adenosine + Orthophosphate (R00183, EC 3.1.3.5). Catalysed by 5'-nucleotidase: NT5M, NT5C, NT5C1B, NT5C1A, NT5C2; 5'-nucleotidase: NT5E.
4) Adenosine <=> Inosine. Adenosine + H2O <=> Inosine + Ammonia (R01560, EC 3.5.4.4). Catalysed by adenosine deaminase: ADA (129494094); purine-nucleoside/S-methyl-5'-thioadenosine phosphorylase / adenosine deaminase: LACC1; adenosine deaminase CECR1: ADA2 (129503348).
5) Inosine <=> Hypoxanthine. Inosine + Orthophosphate <=> Hypoxanthine + alpha-D-Ribose 1-phosphate (R01863, EC 2.4.2.1). Catalysed by purine-nucleoside phosphorylase: PNP (129520680); purine-nucleoside/S-methyl-5'-thioadenosine phosphorylase / adenosine deaminase: LACC1.
6) Hypoxanthine <=> Xanthine. Hypoxanthine + NAD+ + H2O <=> Xanthine + NADH + H+ (R01768, EC 1.17.1.4). Catalysed by xanthine dehydrogenase/oxidase: XDH (129510825). Alternatively: Hypoxanthine + Oxygen + H2O <=> Xanthine + Hydrogen peroxide (R01769, EC 1.17.3.2). Catalysed by xanthine dehydrogenase/oxidase: XDH.
7) Xanthine <=> Urate. Xanthine + NAD+ + H2O <=> Urate + NADH + H+ (R02103, EC 1.17.1.4). Catalysed by xanthine dehydrogenase/oxidase: XDH. Alternatively: Xanthine + H2O + Oxygen <=> Urate + Hydrogen peroxide (R02107, EC 1.17.3.2). Catalysed by xanthine dehydrogenase/oxidase: XDH.

## Reaction sequence 16
1) ADP <=> dADP. dADP + Thioredoxin disulfide + H2O <=> Thioredoxin + ADP (R02017, EC 1.17.4.1). Catalysed by ribonucleoside-diphosphate reductase subunit M1: RRM1 (129506757); ribonucleoside-diphosphate reductase subunit M2: RRM2B (129495764), RRM2 (129511191).
2) dADP <=> dATP. ATP + dADP <=> ADP + dATP (R01137, EC 2.7.4.6). Catalysed by nucleoside-diphosphate kinase: 129493566, 129496230, NME7 (129508606), 129509974, NME1 (129509983), 129518111, NME4 (129519404), 129522055; adenylate/nucleoside-diphosphate kinase: AK9 (129512805).
3) New starting compound: GDP <=> dGDP. dGDP + Thioredoxin disulfide + H2O <=> GDP + Thioredoxin (R02019, EC 1.17.4.1). Catalysed by ribonucleoside-diphosphate reductase subunit M1: RRM1; ribonucleoside-diphosphate reductase subunit M2: RRM2B, RRM2.
4) dGDP <=> dGTP. ATP + dGDP <=> ADP + dGTP (R01857, EC 2.7.4.6). Catalysed by nucleoside-diphosphate kinase: 129493566, 129496230, NME7, 129509974, NME1, 129518111, NME4, 129522055; adenylate/nucleoside-diphosphate kinase: AK9.
5) New starting compound: CDP <=> dCDP. dCDP + Thioredoxin disulfide + H2O <=> Thioredoxin + CDP (R02024, EC 1.17.4.1). Catalysed by ribonucleoside-diphosphate reductase subunit M1: RRM1; ribonucleoside-diphosphate reductase subunit M2: RRM2B, RRM2.

Name of this pathway: Metabolic pathways - Nyctereutes procyonoides (raccoon dog)
KEGG pathway npo01100
